Model Exported from COBRA Toolbox (emilpaulitz/PCM): MetaCyc:photorespiration III
Organism: an organism or community that the file does not name
4 reactions and 7 genes.

reaction | equation | compartment | EC | gene rule | PMID
RBO_h: RuBisCO | O2, oxygen + Ribulose 1,5-bisphosphate + 3 rubisco carboxylation/oxygenation constraint → 2 H+, proton + 3-Phosphoglycerate + 2-Phosphoglycolate | chloroplast | 4.1.1.39 | (AtCg00490 and ATAre_2_1G59330) or (AtCg00490 and ATAre_2_5G37690) or (AtCg00490 and ATAre_2_5G37700) or (AtCg00490 and ATAre_2_5G37710) | -
R01334: 2-phosphoglycolate phosphohydrolase | H2O, water + 2-Phosphoglycolate → Orthophosphate + Glycolate | chloroplast | 3.1.3.18 | ATAre_2_5G36370 | -
R01388: D-glycerate:NAD+ 2-oxidoreductase | NADH + Hydroxypyruvate → NAD+ + Glycerate | chloroplast | 1.1.1.26, 1.1.1.29, 1.1.1.81 | - | -
GCEAK_h: GCEA kinase | Adenosine 5-triphosphate + Glycerate → Adenosine 5-diphosphate + H+, proton + 3-Phosphoglycerate | chloroplast | 2.7.1.31 | ATAre_2_1G72030 | -

Genes: ATAre_2_5G36370, ATAre_2_1G72030, AtCg00490, ATAre_2_1G59330, ATAre_2_5G37690, ATAre_2_5G37700, ATAre_2_5G37710